One subsystem of genericHuman2 (SysBioChalmers/LiverCellMetabolismSimulation), a genome-scale metabolic model of Homo sapiens: 31 reactions and 27 genes.

1. HMR_8378, EC 2.4.1.109
   dolichyl-phosphate + O-D-mannosylprotein → [protein]-L-serine + dolichyl-phosphate-D-mannose  (cytosol)
   Genes: POMT2 or POMT1 Closed in the default model.

2. HMR_8379, EC 2.4.1.198
   PI pool + UDP-N-acetylglucosamine → N-acetyl-D-glucosaminylphosphatidylinositol + UDP  (cytosol)
   Genes: PIGQ or PIGH or PIGC or PYURF or PIGA or PIGP or PIGY

3. HMR_8380, EC 3.5.1.89
   H2O + N-acetyl-D-glucosaminylphosphatidylinositol → 6-(alpha-D-glucosaminyl)-1-phosphatidyl-1D-myo-inositol + acetate  (cytosol)
   Genes: PIGL

4. HMR_8381, EC 2.3.-.-
   6-(alpha-D-glucosaminyl)-1-phosphatidyl-1D-myo-inositol + palmitoyl-CoA → CoA + glucosaminyl-acylphosphatidylinositol  (cytosol)
   Genes: ENSG00000184886

5. HMR_7185, EC 2.4.1.198
   PI pool + UDP-N-acetylglucosamine → N-acetyl-D-glucosaminylphosphatidylinositol + UDP  (endoplasmic reticulum)
   Genes: PIGQ or PIGH or PIGC or PYURF or PIGA or PIGP or PIGY

6. HMR_7186, EC 3.5.1.89
   H2O + N-acetyl-D-glucosaminylphosphatidylinositol → 6-(alpha-D-glucosaminyl)-1-phosphatidyl-1D-myo-inositol + acetate  (endoplasmic reticulum)
   Genes: PIGL

7. HMR_7188, EC 3.1.4.50
   6-(alpha-D-glucosaminyl)-1-phosphatidyl-1D-myo-inositol + H2O → 6-(alpha-D-glucosaminyl)-1D-myo-inositol + phosphatidate-LD-TAG pool  (endoplasmic reticulum)
   Genes: GPLD1 Closed in the default model.

8. HMR_7187, EC 2.3.-.-
   6-(alpha-D-glucosaminyl)-1-phosphatidyl-1D-myo-inositol + palmitoyl-CoA → CoA + glucosaminyl-acylphosphatidylinositol  (endoplasmic reticulum)
   Genes: ENSG00000184886

9. HMR_8383, EC 2.4.1.-
   dolichyl-phosphate-D-mannose + glucosaminyl-acylphosphatidylinositol → dolichyl-phosphate + mgacpail heparan sulfate  (endoplasmic reticulum)
   Genes: PIGM or PIGX

10. HMR_8384, EC 2.4.1.-
   dolichyl-phosphate-D-mannose + mgacpail heparan sulfate → dolichyl-phosphate + m2gacpail heparan sulfate  (endoplasmic reticulum)
   Genes: PIGV

11. HMR_8385, EC 2.4.1.-
   dolichyl-phosphate-D-mannose + m2gacpail heparan sulfate → dolichyl-phosphate + m3gacpail heparan sulfate  (endoplasmic reticulum)
   Genes: PIGB

12. HMR_8393
   m3gacpail heparan sulfate + PE-LD pool → 1,2-diacylglycerol-LD-PE pool + em3gacpail heparan sulfate  (endoplasmic reticulum)
   Genes: PIGF or PIGO or PIGG

13. HMR 8395
   em3gacpail heparan sulfate + PE-LD pool → 1,2-diacylglycerol-LD-PE pool + emem2gacpail heparan sulfate  (endoplasmic reticulum)
   Genes: PIGF or PIGG

14. HMR 8399, EC 2.7.-.-
   emem2gacpail heparan sulfate + PE-LD pool → 1,2-diacylglycerol-LD-PE pool + gpi heparan sulfate  (endoplasmic reticulum)
   Genes: PIGN

15. HMR_8404
   glycophosphatidylinositol-(GPI)-anchored-protein-precursor + gpi heparan sulfate → gpi_prot heparan sulfate + gpi_sig  (endoplasmic reticulum)
   Genes: PIGS or PIGU or PIGT or PIGK or GPAA1

16. HMR_8405, EC 3.1.-.-
   gpi_prot heparan sulfate + H2O → dgpi_prot heparan sulfate + palmitate  (endoplasmic reticulum)
   Genes: PGAP1

17. HMR 8397, EC 2.7.-.-
   em3gacpail heparan sulfate + PE-LD pool → 1,2-diacylglycerol-LD-PE pool + em2emgacpail heparan sulfate  (endoplasmic reticulum)
   Genes: PIGN

18. HMR_8390, EC 2.4.1.-
   dolichyl-phosphate-D-mannose + em2emgacpail heparan sulfate → dolichyl-phosphate + mem2emgacpail heparan sulfate  (endoplasmic reticulum)
   Genes: PIGZ

19. HMR_8407
   glycophosphatidylinositol-(GPI)-anchored-protein-precursor + mem2emgacpail heparan sulfate → gpi_sig + mem2emgacpail_prot heparan sulfate  (endoplasmic reticulum)
   Genes: PIGS or PIGU or PIGT or PIGK or GPAA1

20. HMR_8398
   em2emgacpail heparan sulfate + PE-LD pool → 1,2-diacylglycerol-LD-PE pool + gpi heparan sulfate  (endoplasmic reticulum)
   Genes: PIGF or PIGG

21. HMR_8402
   em2emgacpail heparan sulfate + glycophosphatidylinositol-(GPI)-anchored-protein-precursor → em2emgacpail_prot heparan sulfate + gpi_sig  (endoplasmic reticulum)
   Genes: PIGS or PIGU or PIGT or PIGK or GPAA1

22. HMR_8403, EC 3.1.-.-
   em2emgacpail_prot heparan sulfate + H2O → dem2emgacpail_prot heparan sulfate + palmitate  (endoplasmic reticulum)
   Genes: PGAP1

23. HMR_8394, EC 2.7.-.-
   m3gacpail heparan sulfate + PE-LD pool → 1,2-diacylglycerol-LD-PE pool + m2emgacpail heparan sulfate  (endoplasmic reticulum)
   Genes: PIGN

24. HMR_8389, EC 2.4.1.-
   dolichyl-phosphate-D-mannose + m2emgacpail heparan sulfate → dolichyl-phosphate + m3emgacpail heparan sulfate  (endoplasmic reticulum)
   Genes: PIGZ

25. HMR_8401
   m3emgacpail heparan sulfate + PE-LD pool → 1,2-diacylglycerol-LD-PE pool + mem2emgacpail heparan sulfate  (endoplasmic reticulum)
   Genes: PIGF or PIGO or PIGG

26. HMR_8396
   m2emgacpail heparan sulfate + PE-LD pool → 1,2-diacylglycerol-LD-PE pool + em2emgacpail heparan sulfate  (endoplasmic reticulum)
   Genes: PIGF or PIGO or PIGG

27. HMR_8406
   glycophosphatidylinositol-(GPI)-anchored-protein-precursor + m3gacpail heparan sulfate → gpi_sig + m3gacpail_prot heparan sulfate  (endoplasmic reticulum)
   Genes: PIGS or PIGU or PIGT or PIGK or GPAA1

28. HMR_8392, EC 2.7.-.-
   m2gacpail heparan sulfate + PE-LD pool → 1,2-diacylglycerol-LD-PE pool + memgacpail heparan sulfate  (endoplasmic reticulum)
   Genes: PIGN

29. HMR_8388, EC 2.4.1.-
   dolichyl-phosphate-D-mannose + memgacpail heparan sulfate → dolichyl-phosphate + m2emgacpail heparan sulfate  (endoplasmic reticulum)
   Genes: PIGB

30. HMR_8391, EC 2.7.-.-
   mgacpail heparan sulfate + PE-LD pool → 1,2-diacylglycerol-LD-PE pool + emgacpail heparan sulfate  (endoplasmic reticulum)
   Genes: PIGN

31. HMR_8387, EC 2.4.1.-
   dolichyl-phosphate-D-mannose + emgacpail heparan sulfate → dolichyl-phosphate + memgacpail heparan sulfate  (endoplasmic reticulum)
   Genes: PIGV

Subsystem: Glycosylphosphatidylinositol (GPI)-anchor biosynthesis